Xylene degradation - Staphylococcus aureus Bmb9393 (MRSA)
KEGG pathway saur00622
Organism: Staphylococcus aureus Bmb9393 (MRSA) (Prokaryotes > Bacteria > Bacilli > Staphylococcus)
Genes are placed on KEGG's reference pathway by orthology. The organism may not use every step.
Class: Metabolism > Xenobiotics biodegradation and metabolism

[Reactions]
- 4-Methylcatechol => 2-Hydroxy-5-methyl-cis,cis-muconic semialdehyde. 4-Methylcatechol + Oxygen <=> 2-Hydroxy-5-methyl-cis,cis-muconic semialdehyde (R05295, EC 1.13.11.2). Catalysed by catechol 2,3-dioxygenase: SABB_00310, SABB_01161.
- 2-Hydroxy-5-methyl-cis,cis-muconate <=> 2-Oxo-5-methyl-cis-muconate (R05389, EC 5.3.2.6). Catalysed by 4-oxalocrotonate tautomerase: SABB_06126.
- 2,3-Dihydroxytoluene => 2-Hydroxy-6-keto-2,4-heptadienoate. 2,3-Dihydroxytoluene + Oxygen <=> 2-Hydroxy-6-keto-2,4-heptadienoate (R04089, EC 1.13.11.2). Catalysed by catechol 2,3-dioxygenase: SABB_00310, SABB_01161.
